Citrate cycle (TCA cycle) in Helicobacter pylori (strain 51)
Subsystem of Path2Models BMID000000142486, a genome-scale metabolic model of Helicobacter pylori (strain 51). It holds 18 reactions and 15 genes.
The model assigns no subsystems; reactions are grouped by the KEGG pathway of their KEGG reaction, so a group may be only a fragment of its pathway. Arrows are two-way because the pipeline did not curate directions.

1. oxalosuccinate carboxy-lyase (2-oxoglutarate-forming), EC 1.1.1.41, 1.1.1.42, 4.1.1.-
   H(+) + oxalatosuccinate(3-) <=> CO(2) + 2-oxoglutarate  (intracellular)
   Genes: KHP_1254

2. 2-oxoglutarate:ferredoxin oxidoreductase (decarboxylating), EC 1.2.7.3
   2 H(+) + CO(2) + 2 reduced ferredoxin + succinyl-CoA(5-) <=> CoA + 2 oxidized ferredoxin + 2-oxoglutarate  (intracellular)
   Genes: KHP_0726 or KHP_0727 or KHP_0728 or KHP_0729

3. Isocitrate:NAD+ oxidoreductase (decarboxylating), EC 1.1.1.286, 1.1.1.41
   NAD(+) + isocitrate(3-) <=> NADH(2-) + CO(2) + 2-oxoglutarate  (intracellular)
   Genes: KHP_1254

4. R00621, EC 1.2.4.2
   2 H(+) + 2-oxoglutarate + Thiamine diphosphate <=> CO(2) + 3-Carboxy-1-hydroxypropyl-ThPP  (intracellular)
   Genes: KHP_0726 or KHP_0727 or KHP_0728 or KHP_0729

5. R03316, EC 1.2.4.2
   [Dihydrolipoyllysine-residue succinyltransferase] S-succinyldihydrolipoyllysine + Thiamine diphosphate <=> 3-Carboxy-1-hydroxypropyl-ThPP + Enzyme N6-(lipoyl)lysine  (intracellular)
   Genes: KHP_0726 or KHP_0727 or KHP_0728 or KHP_0729

6. enzyme N6-(dihydrolipoyl)lysine:NAD+ oxidoreductase, EC 1.8.1.4
   H(+) + NADH(2-) + Enzyme N6-(lipoyl)lysine <=> dihydrolipoylprotein + NAD(+)  (intracellular)
   Genes: KHP_0726 or KHP_0727 or KHP_0728 or KHP_0729 or KHP_1009 or KHP_1010 or KHP_1011 or KHP_1012

7. succinyl-CoA:enzyme N6-(dihydrolipoyl)lysine S-succinyltransferase, EC 2.3.1.61
   dihydrolipoylprotein + succinyl-CoA(5-) <=> CoA + [Dihydrolipoyllysine-residue succinyltransferase] S-succinyldihydrolipoyllysine  (intracellular)
   Genes: KHP_0726 or KHP_0727 or KHP_0728 or KHP_0729

8. acetyl-CoA:enzyme N6-(dihydrolipoyl)lysine S-acetyltransferase, EC 2.3.1.12
   dihydrolipoylprotein + acetyl-CoA(4-) <=> CoA + [Dihydrolipoyllysine-residue acetyltransferase] S-acetyldihydrolipoyllysine  (intracellular)
   Genes: KHP_1009 or KHP_1010 or KHP_1011 or KHP_1012

9. R03270, EC 1.2.4.1
   H(+) + [Dihydrolipoyllysine-residue acetyltransferase] S-acetyldihydrolipoyllysine + Thiamine diphosphate <=> 2-Hydroxyethyl-ThPP + Enzyme N6-(lipoyl)lysine  (intracellular)
   Genes: KHP_1009 or KHP_1010 or KHP_1011 or KHP_1012

10. pyruvate:thiamin diphosphate acetaldehydetransferase (decarboxylating), EC 1.2.4.1, 2.2.1.6, 4.1.1.1
   H(+) + H(+) + pyruvate + Thiamine diphosphate <=> CO(2) + 2-Hydroxyethyl-ThPP  (intracellular)
   Genes: KHP_1009 or KHP_1010 or KHP_1011 or KHP_1012

11. pyruvate:ferredoxin 2-oxidoreductase (CoA-acetylating), EC 1.2.7.-, 1.2.7.1
   H(+) + CO(2) + reduced ferredoxin + acetyl-CoA(4-) <=> CoA + oxidized ferredoxin + pyruvate  (intracellular)
   Genes: KHP_1009 or KHP_1010 or KHP_1011 or KHP_1012

12. Isocitrate:NADP+ oxidoreductase, EC 1.1.1.42
   H(+) + oxalatosuccinate(3-) + NADPH <=> NADP(+) + isocitrate(3-)  (intracellular)
   Genes: KHP_1254

13. isocitrate hydro-lyase (cis-aconitate-forming), EC 4.2.1.3
   H2O + cis-aconitate(3-) <=> isocitrate(3-)  (intracellular)
   Genes: KHP_0548

14. citrate hydro-lyase (cis-aconitate-forming), EC 4.2.1.3, 4.2.1.4
   H2O + cis-aconitate(3-) <=> citrate  (intracellular)
   Genes: KHP_0548

15. acetyl-CoA:oxaloacetate C-acetyltransferase (thioester-hydrolysing), EC 2.3.3.1, 2.3.3.3, 4.1.3.7
   H2O + acetyl-CoA(4-) + oxaloacetate <=> H(+) + CoA + citrate  (intracellular)
   Genes: KHP_1255

16. acetyl-CoA:oxaloacetate C-acetyltransferase [(pro-S)-carboxymethyl-forming, ADP-phosphorylating], EC 2.3.3.8, 4.1.3.6
   CoA + citrate + ATP <=> acetyl-CoA(4-) + oxaloacetate + ADP + phosphate  (intracellular)
   Genes: KHP_1255

17. Succinate:ubiquinone oxidoreductase, EC 1.3.5.1
   succinate(2-) + Ubiquinone <=> Ubiquinol + fumarate(2-)  (intracellular)
   Genes: KHP_0190 or KHP_0191 or KHP_0192

18. (S)-malate hydro-lyase (fumarate-forming), EC 4.2.1.2
   H2O + fumarate(2-) <=> (S)-malate  (intracellular)
   Genes: KHP_1218